The Consensus Genome-Scale Metabolic Model of Yeast (hongzhonglu/digital_cell_course): Vitamin b6 metabolism
Organism: Saccharomyces cerevisiae S288C
9 reactions and 4 genes.

1. 4-hydroxy-L-threonine synthase (r_0069), EC 4.2.3.1
   4-(phosphonooxy)-L-threonine + H2O → 4-hydroxy-L-threonine + phosphate  (cytoplasm)
   Genes: THR4 [YCR053W]
   Evidence: PMID 8082795

2. pyridoxine 5'-phosphate oxidase (r_0955), EC 1.4.3.5
   oxygen + pyridoxine 5'-phosphate → hydrogen peroxide + pyridoxal 5'-phosphate  (cytoplasm)
   Genes: PDX3 [YBR035C]
   Note: rxnDirection curated (PR #227)

3. pyridoxine oxidase (r_0956), EC 1.4.3.5
   oxygen + pyridoxine → hydrogen peroxide + pyridoxal  (cytoplasm)
   Genes: PDX3 [YBR035C]

4. pyridoxal oxidase (r_0953), EC 1.4.3.5
   ammonium + 2 H2O + 0.5 oxygen + pyridoxal → 2 hydrogen peroxide + pyridoxamine  (cytoplasm)
   Genes: PDX3 [YBR035C]

5. pyridoxamine kinase (r_2026)
   ATP + pyridoxamine → ADP + H+ + pyridoxamine 5'-phosphate  (cytoplasm)
   Genes: BUD17 [YNR027W]

6. pyridoxamine 5'-phosphate oxidase (r_0954), EC 1.4.3.5
   H2O + oxygen + pyridoxamine 5'-phosphate → ammonium + hydrogen peroxide + pyridoxal 5'-phosphate  (cytoplasm)
   Genes: PDX3 [YBR035C]

7. pyridoxamine phosphatase (r_2027)
   H2O + pyridoxamine 5'-phosphate → phosphate + pyridoxamine  (cytoplasm)

8. pyridoxal kinase (r_2025)
   ATP + pyridoxal → ADP + H+ + pyridoxal 5'-phosphate  (cytoplasm)
   Genes: BUD17 [YNR027W]

9. Pyridoxine:NADP+ 4-oxidoreductase (r_4330), EC 1.1.1.65
   NADP(+) + pyridoxine ⇌ H+ + NADPH + pyridoxal  (cytoplasm)
   Genes: YPR127W
   Note: added after new annotation (PR #142)

Genes: THR4, PDX3, BUD17, YPR127W